Rubisco shunt in Enterobacter hormaechei
Subsystem of Enterobacter-Hormaechei (paromita98/RECONSTRUCTION-OF-GENOME-SCALE-METABOLIC-MODEL), a genome-scale metabolic model of Enterobacter hormaechei. It holds 27 reactions and 12 genes.

- 2-Phospho-D-glycerate <=> H2O + Phosphoenolpyruvate in the cytosol. 2-phospho-D-glycerate hydro-lyase (phosphoenolpyruvate-forming) (EC 4.2.1.11), encoded by NZ_CP035385_1_3715642_3714347. KEGG R00658; MetaNetX MNXR97932.
- H+ + ADP + Phosphoenolpyruvate => Pyruvate + ATP in the cytosol. ATP:pyruvate 2-O-phosphotransferase (EC 2.7.1.40), encoded by NZ_CP035385_1_1999276_1997873 or NZ_CP035385_1_2841528_2843135. KEGG R00200; MetaNetX MNXR103371.
- H+ + Phosphoenolpyruvate + GDP => Pyruvate + GTP in the cytosol. GTP:pyruvate 2-O-phosphotransferase (EC 2.7.1.40), encoded by NZ_CP035385_1_1999276_1997873 or NZ_CP035385_1_2841528_2843135. KEGG R00430; MetaNetX MNXR100460.
- H+ + Phosphoenolpyruvate + CDP => Pyruvate + CTP in the cytosol. CTP:pyruvate 2-O-phosphotransferase (EC 2.7.1.40), encoded by NZ_CP035385_1_1999276_1997873 or NZ_CP035385_1_2841528_2843135. KEGG R00572; MetaNetX MNXR103373.
- H+ + UDP + Phosphoenolpyruvate => Pyruvate + UTP in the cytosol. UTP:pyruvate 2-O-phosphotransferase (EC 2.7.1.40), encoded by NZ_CP035385_1_1999276_1997873 or NZ_CP035385_1_2841528_2843135. KEGG R00659; MetaNetX MNXR103372.
- H+ + Phosphoenolpyruvate + IDP => Pyruvate + ITP in the cytosol. ITP:pyruvate 2-O-phosphotransferase (EC 2.7.1.40), encoded by NZ_CP035385_1_1999276_1997873 or NZ_CP035385_1_2841528_2843135. KEGG R00724; MetaNetX MNXR103374.
- H+ + Phosphoenolpyruvate + dADP => Pyruvate + dATP in the cytosol. dATP:pyruvate 2-O-phosphotransferase (EC 2.7.1.40), encoded by NZ_CP035385_1_1999276_1997873 or NZ_CP035385_1_2841528_2843135. KEGG R01138; MetaNetX MNXR97145.
- H+ + Phosphoenolpyruvate + dGDP => Pyruvate + dGTP in the cytosol. dGTP:pyruvate 2-O-phosphotransferase (EC 2.7.1.40), encoded by NZ_CP035385_1_1999276_1997873 or NZ_CP035385_1_2841528_2843135. KEGG R01858; MetaNetX MNXR95613.
- H+ + Phosphoenolpyruvate + NDP => Pyruvate + NTP in the cytosol. NTP:pyruvate O2-phosphotransferase (EC 2.7.1.40), encoded by NZ_CP035385_1_1999276_1997873 or NZ_CP035385_1_2841528_2843135. KEGG R02320; MetaNetX MNXR107441.
- 2-Phospho-D-glycerate <=> 3-Phosphoglycerate in the cytosol. 2-Phospho-D-glycerate 2,3-phosphomutase (EC 5.4.2.12), encoded by NZ_CP035385_1_1351363_1350668 or NZ_CP035385_1_156367_154826. KEGG R01518; MetaNetX MNXR102547.
- 3-Phospho-D-erythronate <=> H2O + Phosphoenol-4-deoxy-3-tetrulosonate in the cytosol. 3-Phospho-D-erythronate hydro-lyase (EC 4.2.1.11), encoded by NZ_CP035385_1_3715642_3714347. KEGG R04206; MetaNetX MNXR108733.
- H2O + CO2 + D-Ribulose 1,5-bisphosphate => 2 H+ + 2 3-Phosphoglycerate in the cytosol. 3-phospho-D-glycerate carboxy-lyase (dimerizing; D-ribulose-1,5-bisphosphate-forming) (EC 4.1.1.39), no gene assigned. KEGG R00024; MetaNetX MNXR103435.
- ribose-5-phosphate <=> D-Ribulose5-phosphate in the cytosol. D-ribose-5-phosphate aldose-ketose-isomerase (EC 5.3.1.6), encoded by NZ_CP035385_1_3856523_3855876. MetaNetX MNXR106809.
- ATP + D-Ribulose5-phosphate => H+ + D-Ribulose 1,5-bisphosphate + ADP in the cytosol. ATP:D-ribulose-5-phosphate 1-phosphotransferase (EC 2.7.1.19), encoded by NZ_CP035385_1_4391289_4392155. KEGG R01523; MetaNetX MNXR103217.
- O2 + D-Ribulose 1,5-bisphosphate => 2 H+ + 3-Phosphoglycerate + 2-Phosphoglycolate in the cytosol. D-Ribulose 1,5-bisphosphate oxygenase (EC 4.1.1.39), no gene assigned. KEGG R03140; MetaNetX MNXR103428.
- D-Ribulose5-phosphate <=> D-Xylulose5-phosphate in the cytosol. D-Ribulose-5-phosphate 3-epimerase (EC 5.1.3.1), encoded by NZ_CP035385_1_4407878_4407213. KEGG R01529; MetaNetX MNXR104083.
- D-fructose-6-phosphate + Glyceraldehyde3-phosphate <=> D-Xylulose5-phosphate + D-Erythrose4-phosphate in the cytosol. D-Fructose 6-phosphate:D-glyceraldehyde-3-phosphate glycolaldehyde transferase (EC 2.2.1.1), encoded by NZ_CP035385_1_3388966_3390948 or NZ_CP035385_1_3865969_3863987. KEGG R01067; MetaNetX MNXR106812.
- Glyceraldehyde3-phosphate + Sedoheptulose7-phosphate <=> ribose-5-phosphate + D-Xylulose5-phosphate in the cytosol. Sedoheptulose-7-phosphate:D-glyceraldehyde-3-phosphate glycolaldehyde transferase (EC 2.2.1.1), encoded by NZ_CP035385_1_3388966_3390948 or NZ_CP035385_1_3865969_3863987. MetaNetX MNXR107105.
- ribose-5-phosphate + Aminofructose 6-phosphate <=> Sedoheptulose7-phosphate + Iminoerythrose 4-phosphate in the cytosol. sedoheptulose-7-phosphate:D-glyceraldehyde-3-phosphate glycolaldehydetransferase (EC 2.2.1.1), encoded by NZ_CP035385_1_3388966_3390948 or NZ_CP035385_1_3865969_3863987. MetaNetX MNXR110376.
- Glyceraldehyde3-phosphate + Sedoheptulose7-phosphate <=> D-fructose-6-phosphate + D-Erythrose4-phosphate in the cytosol. sedoheptulose-7-phosphate:D-glyceraldehyde-3-phosphate glyceronetransferase (EC 2.2.1.2), encoded by NZ_CP035385_1_3387993_3388940 or NZ_CP035385_1_648376_649326. KEGG R08575; MetaNetX MNXR112107.
- Glyceraldehyde3-phosphate + 6-O-phosphonato-beta-D-fructofuranose <=> D-Xylulose5-phosphate + D-Erythrose4-phosphate in the cytosol. beta-D-Fructose 6-phosphate:D-glyceraldehyde-3-phosphate glycolaldehyde transferase (EC 2.2.1.1), encoded by NZ_CP035385_1_3388966_3390948 or NZ_CP035385_1_3865969_3863987.
- TPP + D-Xylulose5-phosphate <=> Glyceraldehyde3-phosphate + 2-(1,2-Dihydroxyethyl)-TPP in the cytosol. D-xylulose-5-phosphate:thiamin diphosphate glycolaldehydetransferase (EC 2.2.1.1), encoded by NZ_CP035385_1_3388966_3390948 or NZ_CP035385_1_3865969_3863987. KEGG R06861; MetaNetX MNXR110598.
- Glyceraldehyde3-phosphate + Sedoheptulose7-phosphate <=> D-Xylulose5-phosphate + alpha-D-Ribose 5-phosphate in the cytosol. Sedoheptulose-7-phosphate:D-glyceraldehyde-3-phosphate glycolaldehyde transferase (EC 2.2.1.1), encoded by NZ_CP035385_1_3388966_3390948 or NZ_CP035385_1_3865969_3863987.
- alpha-D-Ribose 5-phosphate <=> D-Ribulose5-phosphate in the cytosol. D-ribose-5-phosphate aldose-ketose-isomerase (EC 5.3.1.6), encoded by NZ_CP035385_1_3856523_3855876.
- Aminofructose 6-phosphate + alpha-D-Ribose 5-phosphate <=> Sedoheptulose7-phosphate + Iminoerythrose 4-phosphate in the cytosol. sedoheptulose-7-phosphate:D-glyceraldehyde-3-phosphate glycolaldehydetransferase (EC 2.2.1.1), encoded by NZ_CP035385_1_3388966_3390948 or NZ_CP035385_1_3865969_3863987.
- TPP + Sedoheptulose7-phosphate <=> ribose-5-phosphate + 2-(1,2-Dihydroxyethyl)-TPP in the cytosol. D-Sedoheptulose-7-phosphate:thiamin diphosphate glycolaldehydetransferase (EC 2.2.1.1), encoded by NZ_CP035385_1_3388966_3390948 or NZ_CP035385_1_3865969_3863987. MetaNetX MNXR110600.
- TPP + Sedoheptulose7-phosphate <=> 2-(1,2-Dihydroxyethyl)-TPP + alpha-D-Ribose 5-phosphate in the cytosol. D-Sedoheptulose-7-phosphate:thiamin diphosphate glycolaldehydetransferase (EC 2.2.1.1), encoded by NZ_CP035385_1_3388966_3390948 or NZ_CP035385_1_3865969_3863987.

Genes: NZ_CP035385_1_1999276_1997873, NZ_CP035385_1_2841528_2843135, NZ_CP035385_1_3715642_3714347, NZ_CP035385_1_3856523_3855876, NZ_CP035385_1_3388966_3390948, NZ_CP035385_1_3865969_3863987, NZ_CP035385_1_1351363_1350668, NZ_CP035385_1_156367_154826, NZ_CP035385_1_4391289_4392155, NZ_CP035385_1_4407878_4407213, NZ_CP035385_1_3387993_3388940, NZ_CP035385_1_648376_649326